Terpenoid backbone biosynthesis in Gardnerella vaginalis
Subsystem of 2702.333 (emmamglass/bacterialvaginosis_interactions), a genome-scale metabolic model of Gardnerella vaginalis. It holds 9 reactions and 6 genes.
The model file names no subsystems; reactions are grouped by the subsystem or pathway that their identifiers have in BiGG, VMH, KEGG or MetaCyc, so a group may be only a fragment of its pathway.
The model names genes by KEGG entries, such as gva:HMPREF0424_0313. These are probably homologs, not this organism's own genes.

1. Atp:(R)-5-Diphosphomevalonate Carboxy-Lyase (Adding Atp; Isopentenyl-Diphosphate-Forming), EC 4.1.1.33
   5-diphosphomevalonate + ATP -> Isopentenyldiphosphate + ADP + Phosphate + CO2  (cytosol)
   Genes: gva:HMPREF0424_0313

2. Isopentenylpyrophosphate Isomerase, EC 5.3.3.2
   Isopentenyldiphosphate <-> DMAPP  (cytosol)
   Genes: gva:HMPREF0424_0314

3. (2E,6E)-farnesyl diphosphate synthetase, EC 2.5.1.1
   Isopentenyldiphosphate + DMAPP -> PPi + H+ + Geranyldiphosphate  (cytosol)
   Genes: gva:HMPREF0424_0690

4. (2E,6E)-farnesyl diphosphate synthase, EC 2.5.1.10
   Geranyldiphosphate + Isopentenyldiphosphate -> Farnesyldiphosphate + PPi + H+  (cytosol)
   Genes: gva:HMPREF0424_0690

5. Trans,Trans-Farnesyl-Diphosphate:Isopentenyl-Diphosphate Farnesyltranstransferase, EC 2.5.1.29
   Isopentenyldiphosphate + Farnesyldiphosphate -> Geranylgeranyl diphosphate + PPi + H+  (cytosol)
   Genes: gva:HMPREF0424_0690

6. Di-Trans,Poly-Cis-Decaprenyl-Diphosphate:Isopentenyl-Diphosphate, EC 2.5.1.31
   trans,trans,cis-Geranylgeranyl diphosphate + 7 Isopentenyldiphosphate -> Bactoprenyl diphosphate + 7 PPi + 7 H+  (cytosol)
   Genes: gva:HMPREF0424_0451

7. (E)-4-hydroxy-3-methylbut-2-en-1-yl diphosphate reductase, EC 1.17.1.2
   1-Hydroxy-2-methyl-2-butenyl 4-diphosphate + NADH + H+ -> DMAPP + H2O + NAD  (cytosol)
   Genes: tfr:BR63_04245

8. (E)-4-hydroxy-3-methylbut-2-en-1-yl diphosphate reductase, EC 1.17.1.2
   NADPH + H+ + 1-Hydroxy-2-methyl-2-butenyl 4-diphosphate -> H2O + NADP + Isopentenyldiphosphate  (cytosol)
   Genes: tfr:BR63_04245

9. Hydroxymethylglutaryl-Coa Reductase, EC 1.1.1.88
   Mevalonic acid + 2 NAD + CoA <-> HMG-CoA + 2 NADH + 2 H+  (cytosol)
   Genes: gva:HMPREF0424_0360